One subsystem of blankName (saracardoso/Metabolic_Models), a genome-scale metabolic model of Homo sapiens: 230 reactions and 97 genes (part 1 of 2).

- cholesterol + H+ + NADPH + O2 → 7alpha-hydroxycholesterol + H2O + NADP+ in the endoplasmic reticulum. MAR01581 (EC 1.14.13.17), encoded by CYP7A1. PMID 1591235, 2106520, 7288293. KEGG R01463; MetaNetX MNXR107010, MNXR124730.
- 7alpha-hydroxycholesterol + NAD+ → 7alpha-hydroxycholest-4-en-3-one + H+ + NADH in the endoplasmic reticulum. MAR01584 (EC 1.1.1.181), encoded by HSD3B7. Rhea 11897, 11896; KEGG R04263.
- 7alpha-hydroxycholest-4-en-3-one + H+ + NADPH + O2 → 7alpha,12alpha-dihydroxycholest-4-en-3-one + H2O + NADP+ in the endoplasmic reticulum. MAR01589 (EC 1.14.13.95), encoded by CYP8B1. PMID 1591235, 6806291. Rhea 10505, 10504; KEGG R04826; MetaNetX MNXR102297, MNXR109144.
- 7alpha-hydroxycholest-4-en-3-one + H+ + NADH + O2 → 7alpha,12alpha-dihydroxycholest-4-en-3-one + H2O + NAD+ in the endoplasmic reticulum. MAR01590 (EC 1.14.13.95), encoded by CYP8B1. Closed in the default model.
- 25-hydroxycholesterol + NADP+ ⇌ 7alpha-hydroxycholest-4-en-3-one + H+ + NADPH in the endoplasmic reticulum. Cholest-5-Ene-3Beta, 7Alpha-Diol:NAD+ 3-Oxidoreductase Bile Acid Biosynthesis (EC 1.1.1.181), encoded by HSD3B7. PMID 12679481. MetaNetX MNXR105366.
- 7alpha-hydroxycholesterol + NADP+ → 7alpha-hydroxycholest-4-en-3-one + H+ + NADPH in the endoplasmic reticulum. MAR01585 (EC 1.1.1.181), encoded by HSD3B7. PMID 12679481. KEGG R04264; MetaNetX MNXR105366, MNXR108768.
- 7alpha,12alpha-dihydroxycholest-4-en-3-one + H+ + NADPH → 7alpha,12alpha-dihydroxy-5beta-cholestan-3-one + NADP+ in the cytosol. MAR01595 (EC 1.3.1.3, 1.3.99.6), encoded by AKR1D1. PMID 7508385. Rhea 46633, 46632; KEGG R04817; MetaNetX MNXR109138, MNXR124224.
- 7alpha,12alpha-dihydroxy-5beta-cholestan-3-one + H+ + NADH → 5beta-cholestan-3alpha,7alpha,12alpha-triol + NAD+ in the cytosol. MAR01598 (EC 1.1.1.50), encoded by AKR1C4. PMID 1591235, 3459552. KEGG R04824; MetaNetX MNXR109142, MNXR95669. Closed in the default model.
- 5beta-cholestan-3alpha,7alpha,12alpha-triol + H+ + NADPH + O2 → 5beta-cholestane-3alpha,7alpha,12alpha,26-tetrol + H2O + NADP+ in the cytosol. MAR01604 (EC 1.14.13.15), encoded by CYP27A1. PMID 1591235, 271969, 4026854, 7077149. KEGG R04807; MetaNetX MNXR109131.
- 5beta-cholestane-3alpha,7alpha,12alpha,26-tetrol + NAD+ → 3alpha,7alpha,12alpha-trihydroxy-5beta-cholestan-26-al + H+ + NADH in the cytosol. MAR01608 (EC 1.14.13.15), encoded by CYP27A1. PMID 1591235, 6338006. KEGG R03507; MetaNetX MNXR108216.
- 3alpha,7alpha,12alpha-trihydroxy-5beta-cholestan-26-al + H2O + NAD+ → 3alpha,7alpha,12alpha-trihydroxy-5beta-cholestanate + 2 H+ + NADH in the cytosol. MAR01611 (EC 1.14.13.15), encoded by CYP27A1. PMID 1591235, 5723340, 5914340. KEGG R03506; MetaNetX MNXR108215.
- 3alpha,7alpha,12alpha-trihydroxy-5beta-cholestanate + ATP + CoA → 25(R)THCA-CoA + AMP + PPi in the cytosol. MAR01627 (EC 6.2.1.7), encoded by SLC27A5 or SLC27A2. PMID 10479480, 10749848, 11980911. KEGG R08733; MetaNetX MNXR112239.
- H2O + NADP+ + 3alpha,7alpha,12alpha-trihydroxy-5beta-cholestan-27-al ⇌ 3alpha,7alpha,12alpha-trihydroxy-5beta-cholestanate + 2 H+ + NADPH in the cytosol. RE2626C, no gene assigned. PMID 9210654, 9660774. MetaNetX MNXR103704.
- 3alpha,7alpha,12alpha-trihydroxy-5beta-cholestanate + 2 H+ + NADH → H2O + NAD+ + 3alpha,7alpha,12alpha-trihydroxy-5beta-cholestan-27-al in the cytosol. Aldehyde Dehydrogenase (NAD+) (EC 1.2.1.3), encoded by ALDH3A1 or ALDH9A1. PMID 1591235. Closed in the default model.
- 5beta-cholestane-3alpha,7alpha,12alpha,27,27-pentaol ⇌ H2O + 3alpha,7alpha,12alpha-trihydroxy-5beta-cholestan-27-al in the cytosol. RE3252C, no gene assigned. PMID 9210654, 9660774. MetaNetX MNXR103852.
- 3alpha,7alpha,12alpha-trihydroxy-5beta-cholestan-26-al + H+ + NADH ⇌ 5beta-cholestane-3alpha,7alpha,12alpha,27-tetraol + NAD+ in the cytosol. MAR01803 (EC 1.14.13.15), encoded by CYP27A1. PMID 9660774. KEGG R03507; MetaNetX MNXR103703.
- 5beta-cholestane-3alpha,7alpha,12alpha,27-tetraol + H+ + NADPH + O2 → 5beta-cholestane-3alpha,7alpha,12alpha,27,27-pentaol + H2O + NADP+ in the cytosol. MAR01804 (EC 1.14.13.-), encoded by CYP2E1 or CYP27A1. PMID 9210654, 9660774. MetaNetX MNXR103851.
- 5beta-cholestane-3alpha,7alpha,12alpha,26-tetrol + H+ + NADPH + O2 → 5beta-cholestane-3alpha,7alpha,12alpha,27,27-pentaol + H2O + NADP+ in the cytosol. RE3251C, no gene assigned. PMID 9210654, 9660774. MetaNetX MNXR103851. Closed in the default model.
- 7alpha,12alpha-dihydroxy-5beta-cholestan-3-one + H+ + NADPH → 5beta-cholestan-3alpha,7alpha,12alpha-triol + NADP+ in the cytosol. MAR01599 (EC 1.1.1.50, 1.1.1.213), encoded by AKR1C2 or AKR1C1 or AKR1C3 or AKR1C4. PMID 1591235, 3459552. KEGG R04825; MetaNetX MNXR105379, MNXR109143.
- 5beta-cholestan-3alpha,7alpha,12alpha-triol + H+ + NADPH + O2 → 5beta-cholestane-3alpha,7alpha,12alpha,26-tetrol + H2O + NADP+ in the mitochondria. MAR01605 (EC 1.14.13.15), encoded by CYP27A1. PMID 1708392, 2019602, 9660774. KEGG R04807; MetaNetX MNXR102264, MNXR109131.
- 5beta-cholestane-3alpha,7alpha,12alpha,26-tetrol + NAD+ → 3alpha,7alpha,12alpha-trihydroxy-5beta-cholestan-26-al + H+ + NADH in the mitochondria. MAR01609 (EC 1.14.13.15), encoded by CYP27A1. KEGG R03507; MetaNetX MNXR102265.
- 3alpha,7alpha,12alpha-trihydroxy-5beta-cholestan-26-al + NADH + O2 → 3alpha,7alpha,12alpha-trihydroxy-5beta-cholestanate + H2O + NAD+ in the mitochondria. MAR01613 (EC 1.14.13.15), encoded by CYP27A1.
- 3alpha,7alpha,12alpha-trihydroxy-5beta-cholestan-27-al + H2O + NADP+ ⇌ 3alpha,7alpha,12alpha-trihydroxy-5beta-cholestanate + 2 H+ + NADPH in the mitochondria. RE2626M, encoded by CYP27A1. PMID 9210654, 9660774.
- 3alpha,7alpha,12alpha-trihydroxy-5beta-cholestanate + 2 H+ + NADH → 3alpha,7alpha,12alpha-trihydroxy-5beta-cholestan-27-al + H2O + NAD+ in the mitochondria. Aldehyde Dehydrogenase (NAD+) (EC 1.2.1.3), encoded by ALDH2 or ALDH1B1 or ALDH7A1. PMID 1591235.
- 3alpha,7alpha,12alpha-trihydroxy-5beta-cholestan-27-al + H+ + NADH ⇌ 5beta-cholestane-3alpha,7alpha,12alpha,27-tetraol + NAD+ in the mitochondria. MAR01806 (EC 1.14.13.15), encoded by CYP27A1. PMID 9660774. KEGG R03507.
- 5beta-cholestan-3alpha,7alpha,12alpha-triol + H+ + NADPH + O2 ⇌ 5beta-cholestane-3alpha,7alpha,12alpha,27-tetraol + H2O + NADP+ in the mitochondria. MAR01802 (EC 1.14.13.-), encoded by CYP2E1 or CYP27A1. PMID 9660774, 9660774, 9210654. KEGG R04807.
- 5beta-cholestane-3alpha,7alpha,12alpha,27-tetraol + H+ + NADPH + O2 → 5beta-cholestane-3alpha,7alpha,12alpha,27,27-pentaol + H2O + NADP+ in the mitochondria. MAR01805 (EC 1.14.13.-), encoded by CYP2E1 or CYP27A1. PMID 9210654, 9660774. MetaNetX MNXR103851. Closed in the default model.
- 3alpha,7alpha,12alpha-trihydroxy-5beta-cholestan-27-al + H2O ⇌ 5beta-cholestane-3alpha,7alpha,12alpha,27,27-pentaol in the mitochondria. MAR01807 (EC 1.14.13.15), encoded by CYP27A1. PMID 9210654, 9660774. MetaNetX MNXR103852.
- 5beta-cholestane-3alpha,7alpha,12alpha,26-tetrol + NAD+ ⇌ 3alpha,7alpha,12alpha-trihydroxy-5beta-cholestan-27-al + H+ + NADH in the mitochondria. RE2625M (EC 1.14.13.67), encoded by CYP27A1. PMID 9660774.
- 3alpha,7alpha,12alpha-trihydroxy-5beta-cholestan-26-al + NADPH + O2 → 3alpha,7alpha,12alpha-trihydroxy-5beta-cholestanate + H2O + NADP+ in the mitochondria. MAR01614 (EC 1.14.13.15), encoded by CYP27A1. PMID 1708392, 9660774. KEGG R08761; MetaNetX MNXR102266, MNXR124731.
- 5beta-cholestane-3alpha,7alpha,12alpha,26-tetrol + NADP+ → 3alpha,7alpha,12alpha-trihydroxy-5beta-cholestan-26-al + H+ + NADPH in the mitochondria. MAR01610 (EC 1.14.13.15), encoded by CYP27A1. PMID 1708392, 9660774. MetaNetX MNXR124729, MNXR97377.
- 5beta-cholestane-3alpha,7alpha,12alpha,26-tetrol + H+ + NADPH + O2 → 5beta-cholestane-3alpha,7alpha,12alpha,27,27-pentaol + H2O + NADP+ in the mitochondria. RE3251M, encoded by CYP27A1. PMID 9210654, 9660774. MetaNetX MNXR103851.
- 3alpha,7alpha,12alpha-trihydroxy-5beta-cholestanate + ATP + CoA → 25(R)THCA-CoA + AMP + PPi in the endoplasmic reticulum. MAR01624 (EC 6.2.1.7), encoded by SLC27A5 or SLC27A2. PMID 10198260, 3183523, 8301225. KEGG R08733; MetaNetX MNXR105207, MNXR108978. Closed in the default model.
- 3alpha,7alpha,12alpha-trihydroxy-5beta-cholestanate + ATP + CoA → 25(R)THCA-CoA + AMP + PPi in the peroxisome. MAR01625 (EC 6.2.1.7), encoded by SLC27A5 or SLC27A2. KEGG R08733; MetaNetX MNXR105207. Closed in the default model.
- 25(R)THCA-CoA → 25(S)THCA-CoA in the peroxisome. MAR01632 (EC 5.1.99.4), encoded by AMACR. PMID 11864182, 11060344, 10709654, 11060344, 11060344. KEGG R08734; MetaNetX MNXR112240.
- 25(S)THCA-CoA + FADH2 + O2 → 3alpha,7alpha,12alpha-trihydroxy-5beta-cholest-24-enoyl-CoA + FAD + 2 H2O in the peroxisome. MAR01638 (EC 1.3.3.6, 1.17.99.-), encoded by ACOX3 or ACOX1.
- 3alpha,7alpha,12alpha-trihydroxy-5beta-cholest-24-enoyl-CoA + H2O → (24R,25R)3alpha,7alpha,12alpha,24-tetrahydroxy-5beta-cholestanoyl-CoA in the peroxisome. MAR01642 (EC 4.2.1.107), encoded by ACAA1 and EHHADH and HSD17B4. PMID 8902629. KEGG R04813; MetaNetX MNXR105377, MNXR109137.
- (24R,25R)3alpha,7alpha,12alpha,24-tetrahydroxy-5beta-cholestanoyl-CoA + NAD+ → 3alpha,7alpha,12alpha-trihydroxy-5beta-24-oxocholestanoyl-CoA + H+ + NADH in the peroxisome. MAR01646 (EC 1.1.1.35, 1.1.1.211), encoded by ACAA1 and EHHADH and HSD17B4. PMID 11330072. KEGG R04812; MetaNetX MNXR105376, MNXR109136.
- 3alpha,7alpha,12alpha-trihydroxy-5beta-24-oxocholestanoyl-CoA + CoA → choloyl-CoA + propanoyl-CoA in the peroxisome. MAR01652 (EC 2.3.1.176, 2.3.1.16), encoded by ACAA1 or SCP2 or MYO5B. PMID 1121274, 11356164, 6378901. KEGG R03719; MetaNetX MNXR104297, MNXR108369.
- choloyl-CoA + H2O → cholate + CoA + H+ in the peroxisome. MAR01663 (EC 3.1.2.27), encoded by ACOT8. PMID 11454857, 10944470, 10817395, 11673457. Rhea 14542, 14541; KEGG R07296; MetaNetX MNXR103558, MNXR110971. Closed in the default model.
- choloyl-CoA + taurine → CoA + taurocholate in the peroxisome. MAR01667 (EC 2.3.1.65), encoded by BAAT. PMID 10884298, 12239217, 12543708, 15026425, 3741411, 6884990. KEGG R03720; MetaNetX MNXR108370, MNXR96203. Closed in the default model.
- choloyl-CoA + glycine → CoA + glycocholate in the peroxisome. Bile Acid Coenzyme A: Amino Acid N-Acyltransferase (EC 2.3.1.65), encoded by BAAT. MetaNetX MNXR96202. Closed in the default model.
- 3alpha,7alpha,12alpha-trihydroxy-5beta-cholest-24-enoyl-CoA + H+ + NADPH + O2 → 3alpha,7alpha,12alpha-trihydroxy-5beta-24-oxocholestanoyl-CoA + H2O + NADP+ in the peroxisome. Hydroxysteroid (17-Beta) Dehydrogenase 4 (EC 3.10.1.1), encoded by HSD17B4. MetaNetX MNXR100720.
- 25(S)THCA-CoA + O2 → 3alpha,7alpha,12alpha-trihydroxy-5beta-cholest-24-enoyl-CoA + H2O2 in the peroxisome. MAR01639 (EC 1.3.3.6, 1.17.99.-), encoded by ACOX3 or ACOX1. PMID 11356170, 8943006. MetaNetX MNXR105369, MNXR124225.
- 25(R)THCA-CoA → 25(S)THCA-CoA in the mitochondria. MAR01635 (EC 5.1.99.4), encoded by AMACR. PMID 11864182, 11060344, 10709654, 11060344, 11060344. KEGG R08734; MetaNetX MNXR112240.
- 25(S)THCA-CoA + O2 → 3alpha,7alpha,12alpha-trihydroxy-5beta-cholest-24-enoyl-CoA + H2O2 in the mitochondria. MAR01637 (EC 1.3.3.6, 1.17.99.-), encoded by ACOX3 or ACOX1. PMID 10709654. MetaNetX MNXR105369, MNXR124225.
- 3alpha,7alpha,12alpha-trihydroxy-5beta-24-oxocholestanoyl-CoA + CoA → choloyl-CoA + propanoyl-CoA in the mitochondria. MAR01653 (EC 2.3.1.176, 2.3.1.16), encoded by ACAA1 or SCP2 or MYO5B. PMID 1121274, 11356164, 6378901. KEGG R03719; MetaNetX MNXR104297, MNXR108369.
- choloyl-CoA + H2O → cholate + CoA + H+ in the mitochondria. MAR01662 (EC 3.1.2.27), encoded by ACOT8. PMID 11454857, 10944470, 10817395, 11673457. Rhea 14542, 14541; KEGG R07296; MetaNetX MNXR103558, MNXR110971.
- H2O + propanoyl-CoA → CoA + H+ + propanoate in the mitochondria. MAR03799 (EC 3.1.2.2), encoded by ACOT7 or ACOT2 or BAAT or ACOT4 or ACOT1 or ACOT6. PMID 11013297, 11013297. Rhea 40104, 40103; MetaNetX MNXR103712. Closed in the default model.
- ATP [cytosol] + choloyl-CoA [cytosol] + H2O [cytosol] → ADP [cytosol] + choloyl-CoA [peroxisome] + H+ [cytosol] + Pi [cytosol]. MAR01659, encoded by IDH3G or PDZD4 or ABCD1 or SLC6A8 or PNCK or DUSP9 or SSR4 or SRPK3 or BCAP31 or PLXNB3 or L1CAM. PMID 18619829. MetaNetX MNXR106313. Closed in the default model.
- choloyl-CoA + H2O → cholate + CoA + H+ in the cytosol. MAR01660 (EC 3.1.2.27), encoded by ACOT8. PMID 10884298. Rhea 14542, 14541; KEGG R07296; MetaNetX MNXR103558, MNXR110971. Closed in the default model.
- cholate + H2O + NADP+ → 3alpha,12alpha-dihydroxy-5beta-cholanate + H+ + NADPH + O2 in the cytosol. MAR01830 (EC 1.14.13.17), encoded by CYP7A1. PMID 12393855, 11344576. MetaNetX MNXR103610.
- 3alpha,12alpha-dihydroxy-5beta-cholanate + ATP + CoA → AMP + deoxycholoyl-CoA + PPi in the cytosol. MAR01832 (EC 6.2.1.7), encoded by SLC27A5 or SLC27A2. PMID 6639941. MetaNetX MNXR103707. Closed in the default model.
- deoxycholoyl-CoA + glycine → CoA + glycodeoxycholate in the cytosol. MAR10069, no gene assigned. Closed in the default model.
- 3alpha,12alpha-dihydroxy-5beta-cholanate + glycine + H+ ⇌ glycodeoxycholate + H2O in the cytosol. MAR01834 (EC 3.5.1.24), no gene assigned. KEGG R04486; MetaNetX MNXR108918.
- glycodeoxycholate + PAPS → H+ + PAP + Glycodeoxycholic acid 3-sulfate in the cytosol. Glycodeoxycholic acid sulfotransferase (EC 2.8.2.14), encoded by SULT2A1. PMID 16949895, 19131563, 25210150.
- PAPS + taurolithocholate ⇌ H+ + PAP + sulfotaurolithocholate in the cytosol. MAR01843 (EC 2.8.2.14), encoded by SULT2A1. KEGG R03987; MetaNetX MNXR108572.
- 3alpha,12alpha-dihydroxy-5beta-cholanate + H+ + NADPH + O2 → 2 H2O + NADP+ + 3-dehydro-Deoxycholate in the cytosol. 3-dehydro-deoxycholic acid formation (EC 1.14.13.97), encoded by CYP3A4. PMID 15708356, 17263554. Closed in the default model.
- 3alpha,12alpha-dihydroxy-5beta-cholanate + UDP-glucuronate → UDP + Deoxycholic acid-24glucuronide, CDA-24G in the cytosol. UDP-Glucuronosyltransferase (UGT) cytosolic (deoxycholic acid) (EC 2.4.1.17), encoded by UGT2B7 or UGT2A1. PMID 23756265, 21995321. Closed in the default model.
- 3alpha,12alpha-dihydroxy-5beta-cholanate + UDP-glucuronate → UDP + Deoxycholic acid-3glucuronide, CDA-3G in the cytosol. UDP-Glucuronosyltransferase (UGT) cytosolic (deoxycholic acid) (EC 2.4.1.17), encoded by UGT2B7 or UGT2A1. PMID 23756265, 21995321. Closed in the default model.
- 3alpha,12alpha-dihydroxy-5beta-cholanate + PAPS → H+ + PAP + Deoxycholic acid 3-sulfate in the cytosol. Deoxycholic acid sulfotransferase (EC 2.8.2.14), encoded by SULT2A1. PMID 16949895, 19131563, 25210150.
- cholate + H+ + NADPH + O2 → 2 H2O + NADP+ + 3-Dehydrocholic acid; 3oxo-7alpha,12alpha-Dihydroxy-5beta-cholan-24-oic acid in the cytosol. 3-dehydrocholic acid formation (EC 1.14.13.97), encoded by CYP3A4. PMID 15708356, 17263554. Closed in the default model.
- cholate + UDP-glucuronate → UDP + Cholic acid-24glucuronide, CA-24G in the cytosol. UDP-Glucuronosyltransferase (UGT) cytosolic (cholic acid) (EC 2.4.1.17), encoded by UGT2A1. PMID 10529008, 8244999, 21995321, 23756265. Closed in the default model.
- cholate + PAPS → H+ + PAP + Cholic acid 3-sulfate in the cytosol. Cholic acid sulfotransferase (EC 2.8.2.14), encoded by SULT2A1. PMID 16949895, 19131563, 25210150.
- 7alpha-hydroxycholest-4-en-3-one + H+ + NADPH → 7alpha-hydroxy-5beta-cholestan-3-one + NADP+ in the cytosol. MAR01673 (EC 1.3.1.3, 1.3.99.6), encoded by AKR1D1. PMID 7508385. Rhea 46641, 46640; KEGG R04817; MetaNetX MNXR109138, MNXR124222.
- 7alpha-hydroxy-5beta-cholestan-3-one + H+ + NADPH → 5beta-cholestane-3alpha,7alpha-diol + NADP+ in the cytosol. MAR01676 (EC 1.1.1.213, 1.1.1.50), encoded by AKR1C2 or AKR1C1 or AKR1C3 or AKR1C4. PMID 1554355, 1591235, 3459552. KEGG R04819; MetaNetX MNXR105378, MNXR109140.
- 5beta-cholestane-3alpha,7alpha-diol + H+ + NADPH + O2 → 5beta-cholestane-3alpha,7alpha,26-triol + H2O + NADP+ in the cytosol. MAR01681 (EC 1.14.13.15), encoded by CYP27A1. PMID 1708392, 2019602, 9660774. MetaNetX MNXR124746.
- 5beta-cholestane-3alpha,7alpha-diol + H+ + NADPH + O2 → H2O + NADP+ + 5beta-cholestane-3alpha,7alpha,27-triol in the cytosol. RE1826C (EC 1.1.1.1), no gene assigned. PMID 11454857. MetaNetX MNXR103553. Closed in the default model.
- NAD+ + 5beta-cholestane-3alpha,7alpha,27-triol → 3alpha,7alpha-dihydroxy-5beta-cholestan-26-al + H+ + NADH in the cytosol. RE1804C (EC 1.5.3.11), no gene assigned. PMID 9660774. MetaNetX MNXR103540. Closed in the default model.
- 3alpha,7alpha-dihydroxy-5beta-cholestan-26-al + H+ + NADH → 5beta-cholestane-3alpha,7alpha,26-triol + NAD+ in the cytosol. MAR01684 (EC 1.1.1.1), encoded by ADHFE1 or ADH6 or ADH1A or ADH7 or ADH1B or ADH5 or ADH4 or ADH1C. PMID 5487878, 6338006, 6379302. KEGG R04805; MetaNetX MNXR105375, MNXR109129. Closed in the default model.
- 3alpha,7alpha-dihydroxy-5beta-cholestan-26-al + H2O + NAD+ ⇌ 3alpha,7alpha-dihydroxy-5beta-cholestanate + 2 H+ + NADH in the cytosol. MAR01692 (EC 1.2.1.3), encoded by ALDH3A2 or ALDH2 or ALDH1B1 or ALDH9A1 or ALDH7A1. PMID 11182138, 8155713, 9538213. KEGG R04506; MetaNetX MNXR108934.
- 3alpha,7alpha-dihydroxy-5beta-cholestanate + ATP + CoA → 25(R)DHCA-CoA + AMP + PPi in the cytosol. MAR01697 (EC 6.2.1.28, 6.2.1.7), encoded by SLC27A5 or SLC27A2. PMID 10479480, 10749848, 11980911. KEGG R08738; MetaNetX MNXR124747.
- 25(R)DHCA-CoA + CoA + O2 → chenodeoxycholoyl-CoA + H2O + propanoyl-CoA in the cytosol. Propionyl Coenzyme A C2-Trimethyltridecanoyltransferase (EC 2.3.1.154), no gene assigned. PMID 10706581. MetaNetX MNXR103560. Closed in the default model.
- chenodeoxycholoyl-CoA + H2O → chenodiol + CoA + H+ in the cytosol. MAR01718 (EC 3.1.2.2), encoded by ACOT7 or ACOT2 or BAAT or ACOT4 or ACOT1 or ACOT6. PMID 11673457, 11454857, 10944470, 10817395. KEGG R03974; MetaNetX MNXR103559. Closed in the default model.
- chenodiol + PAPS → H+ + PAP + sulfochenodeoxycholate in the cytosol. MAR01729 (EC 2.8.2.14), encoded by SULT2A1.
- H2O + sulfochenodeoxycholate → chenodiol + H+ + sulfate in the cytosol. MAR01730 (EC 3.1.6.2), encoded by STS. PMID 1606923, 10049998. Closed in the default model.
- chenodeoxycholoyl-CoA + glycine → CoA + glycochenodeoxycholate in the cytosol. MAR01722 (EC 2.3.1.65), encoded by BAAT. PMID 12810727, 6884990. KEGG R08744; MetaNetX MNXR96206. Closed in the default model.
- glycochenodeoxycholate + PAPS → H+ + PAP + Glycochenodeoxycholic acid 3-sulfate in the cytosol. Glycochenodeoxycholic acid sulfotransferase (EC 2.8.2.14), encoded by SULT2A1. PMID 16949895, 19131563, 25210150.
- chenodeoxycholoyl-CoA + taurine → CoA + taurochenodeoxycholate in the cytosol. MAR01723 (EC 2.3.1.65), encoded by BAAT. PMID 12810727, 6884990. KEGG R08745. Closed in the default model.
- NADPH + O2 + taurochenodeoxycholate → H2O + NADP+ + Taurohyocholic acid; N-(3alpha,6alpha,7alpha-Trihydroxy-5beta-cholan-24-oyl)taurine in the cytosol. Taurochenodeoxycholic acid 6alpha-hydroxylase (EC 1.14.13.97), encoded by CYP3A4. PMID 10216279, 17263554. Closed in the default model.
- PAPS + taurochenodeoxycholate → H+ + PAP + Taurochenodeoxycholic acid 3-sulfate in the cytosol. Taurochenodeoxycholic acid sulfotransferase (EC 2.8.2.14), encoded by SULT2A1. PMID 16949895, 19131563, 25210150.
- AMP + chenodeoxycholoyl-CoA + PPi → ATP + chenodiol + CoA in the cytosol. MAR01726 (EC 6.2.1.7), encoded by SLC27A5 or SLC27A2. PMID 10749848, 10884298, 15026425, 438652, 6173037. KEGG R08743; MetaNetX MNXR103559, MNXR105363. Closed in the default model.
- 3alpha,7alpha-dihydroxy-5beta-cholestan-26-al + H2O + NADP+ ⇌ 3alpha,7alpha-dihydroxy-5beta-cholestanate + 2 H+ + NADPH in the cytosol. RE1807C (EC 5.3.3.8), no gene assigned. PMID 9660774. MetaNetX MNXR103542.
- 7alpha-hydroxy-5beta-cholestan-3-one + H+ + NADH → 5beta-cholestane-3alpha,7alpha-diol + NAD+ in the cytosol. MAR01678 (EC 1.1.1.50), encoded by AKR1C4. PMID 1554355, 1591235, 3459552. KEGG R04818; MetaNetX MNXR109139, MNXR95668. Closed in the default model.
- 5beta-cholestane-3alpha,7alpha-diol + H+ + NADPH + O2 → 5beta-cholestane-3alpha,7alpha,26-triol + H2O + NADP+ in the mitochondria. MAR01682 (EC 1.14.13.15), encoded by CYP27A1. PMID 1708392, 2019602, 9660774. MetaNetX MNXR124746.
- 5beta-cholestane-3alpha,7alpha,26-triol + NADP+ → 3alpha,7alpha-dihydroxy-5beta-cholestan-26-al + H+ + NADPH in the mitochondria. MAR01685 (EC 1.14.13.15), encoded by CYP27A1. PMID 1708392, 9660774. MetaNetX MNXR124750.
- 3alpha,7alpha-dihydroxy-5beta-cholestan-26-al + NADPH + O2 → 3alpha,7alpha-dihydroxy-5beta-cholestanate + H2O + NADP+ in the mitochondria. MAR01693 (EC 1.14.13.15), encoded by CYP27A1. PMID 1708392, 9660774. KEGG R08760; MetaNetX MNXR105423, MNXR124749.
- 3alpha,7alpha-dihydroxy-5beta-cholestan-26-al + H2O + NADP+ ⇌ 3alpha,7alpha-dihydroxy-5beta-cholestanate + 2 H+ + NADPH in the mitochondria. RE1807M (EC 1.14.13.67), encoded by CYP27A1. PMID 9660774. MetaNetX MNXR103542.
- 5beta-cholestane-3alpha,7alpha,26-triol + NAD+ ⇌ 3alpha,7alpha-dihydroxy-5beta-cholestan-26-al + H+ + NADH in the mitochondria. RE1804M (EC 1.5.3.11), encoded by CYP27A1. PMID 9660774.
- 5beta-cholestane-3alpha,7alpha,26-triol + H+ + NADPH + O2 → 3alpha,7alpha-dihydroxy-5beta-cholestan-26-al + 2 H2O + NADP+ in the mitochondria. 5-Beta-Cytochrome P450, Family 27, Subfamily A, Polypeptide 1 (EC 1.14.13.15), encoded by CYP27A1. MetaNetX MNXR102269.
- 5beta-cholestane-3alpha,7alpha-diol + H+ + NADPH + O2 → 5beta-cholestane-3alpha,7alpha,27-triol + H2O + NADP+ in the mitochondria. MAR01687 (EC 1.14.15.15), encoded by CYP27A1. PMID 11454857.
- 5beta-cholestane-3alpha,7alpha,27-triol + NAD+ → 3alpha,7alpha-dihydroxy-5beta-cholestan-27-al + H+ + NADH in the mitochondria. MAR01689 (EC 1.14.15.15), encoded by CYP27A1. PMID 9660774.
- 3alpha,7alpha-dihydroxy-5beta-cholestan-27-al + H2O + NADP+ → 3alpha,7alpha-dihydroxy-5beta-cholestanate + 2 H+ + NADPH in the mitochondria. MAR01691 (EC 1.14.13.15), encoded by CYP27A1. PMID 9660774. MetaNetX MNXR103542.
- 3alpha,7alpha-dihydroxy-5beta-cholestanate + ATP + CoA → 25(R)DHCA-CoA + AMP + PPi in the endoplasmic reticulum. MAR01699 (EC 6.2.1.28, 6.2.1.7), encoded by SLC27A5 or SLC27A2. PMID 10198260, 12543708, 3183523. KEGG R08738; MetaNetX MNXR105206, MNXR108935. Closed in the default model.
- 3alpha,7alpha-dihydroxy-5beta-cholestanate + ATP + CoA → 25(R)DHCA-CoA + AMP + PPi in the peroxisome. MAR01700 (EC 6.2.1.28, 6.2.1.7), encoded by SLC27A5 or SLC27A2. PMID 10198260, 12543708, 3183523. KEGG R08738; MetaNetX MNXR105206, MNXR108935.
- 25(R)DHCA-CoA ⇌ 25(S)DHCA-CoA in the peroxisome. MAR01703 (EC 5.1.99.4), encoded by AMACR. PMID 7649182, 11060344, 10655068. KEGG R08739; MetaNetX MNXR124748.
- 25(S)DHCA-CoA + O2 → 3alpha,7alpha-dihydroxy-5beta-cholest-24-enoyl-CoA + H2O2 in the peroxisome. MAR01704 (EC 1.17.99.3), encoded by ACOX2. PMID 8943006, 8387517. MetaNetX MNXR124227.
- 3alpha,7alpha-dihydroxy-5beta-cholest-24-enoyl-CoA + H2O → (24R,25R)3alpha,7alpha,24-trihydroxy-5beta-cholestanoyl-CoA in the peroxisome. MAR01706 (EC 4.2.1.107), encoded by ACAA1 and EHHADH and HSD17B4. PMID 8902629. KEGG R04809; MetaNetX MNXR123029.
- (24R,25R)3alpha,7alpha,24-trihydroxy-5beta-cholestanoyl-CoA + NAD+ → 3alpha,7alpha-dihydroxy-24-oxo-5beta-cholestanoyl coa + H+ + NADH in the peroxisome. MAR01708 (EC 4.2.1.107), encoded by ACAA1 and EHHADH and HSD17B4. PMID 8902629. KEGG R04810; MetaNetX MNXR124228.
- 3alpha,7alpha-dihydroxy-24-oxo-5beta-cholestanoyl coa + CoA → chenodeoxycholoyl-CoA + propanoyl-CoA in the peroxisome. MAR01710 (EC 2.3.1.176, 2.3.1.154), encoded by ACAA1 or SCP2 or MYO5B. PMID 1703300, 10706581. KEGG R04811; MetaNetX MNXR109135.
- chenodeoxycholoyl-CoA + taurine → CoA + taurochenodeoxycholate in the peroxisome. MAR01720 (EC 2.3.1.65), encoded by BAAT. PMID 12810727, 6884990. KEGG R08745; MetaNetX MNXR96207. Closed in the default model.
- chenodeoxycholoyl-CoA + glycine → CoA + glycochenodeoxycholate in the peroxisome. Bile Acid Coenzyme A: Amino Acid N-Acyltransferase (EC 2.3.1.65), encoded by BAAT. MetaNetX MNXR96205. Closed in the default model.
- (24R,25R)3alpha,7alpha,24-trihydroxy-5beta-cholestanoyl-CoA + 2 H+ + 2 NADPH + O2 → 3alpha,7alpha-dihydroxy-5beta-cholest-24-enoyl-CoA + 3 H2O + 2 NADP+ in the peroxisome. Hydroxysteroid (17-Beta) Dehydrogenase 4, encoded by HSD17B4. MetaNetX MNXR100718.
- 3alpha,7alpha-dihydroxy-5beta-cholest-24-enoyl-CoA + FADH2 + 0.5 O2 → (24R,25R)3alpha,7alpha,24-trihydroxy-5beta-cholestanoyl-CoA + FAD in the peroxisome. Acyl-Coenzyme A Oxidase 2, Branched Chain (EC 1.3.3.6), encoded by ACOX2. PMID 11181649. MetaNetX MNXR95389. Closed in the default model.
- 7 3alpha,7alpha-dihydroxy-5beta-cholest-24-enoyl-CoA + 3 CO2 + 8 CoA + 2 H2O → 8 propanoyl-CoA + 7 Chenodeoxyglycocholoyl Coenzyme A in the peroxisome. Peroxisomal Thiolase 2 (EC 2.7.7.4), encoded by SCP2. PMID 1703300. MetaNetX MNXR104295.
- glycine + Chenodeoxyglycocholoyl Coenzyme A → CoA + glycochenodeoxycholate in the peroxisome. Bile Acid Coenzyme A: Amino Acid N-Acyltransferase (EC 2.3.1.65), encoded by BAAT. MetaNetX MNXR96204.
- 25(R)DHCA-CoA + 0.5 O2 → 3alpha,7alpha-dihydroxy-5beta-cholest-24-enoyl-CoA + H2O in the peroxisome. Alpha-Methylacyl Coenzyme A Racemase (Reductase) (EC 5.1.99.4), encoded by AMACR. MetaNetX MNXR95798.
- 25(R)DHCA-CoA + CoA + O2 → chenodeoxycholoyl-CoA + H2O + propanoyl-CoA in the peroxisome. Propionyl Coenzyme A C2-Trimethyltridecanoyltransferase (EC 2.3.1.154), encoded by SCP2. PMID 10706581. MetaNetX MNXR103560.
- AMP + chenodeoxycholoyl-CoA + PPi ⇌ ATP + chenodiol + CoA in the endoplasmic reticulum. MAR01727 (EC 6.2.1.7), encoded by SLC27A5 or SLC27A2. PMID 10749848, 10884298, 15026425, 438652, 6173037. KEGG R08743; MetaNetX MNXR103559, MNXR105363.
- cholesterol + H+ + NADPH + O2 → 24-hydroxycholesterol + H2O + NADP+ in the cytosol. MAR01735 (EC 1.14.13.98), encoded by CYP46A1. PMID 14640697, 10377398. KEGG R07207; MetaNetX MNXR124223.

Subsystem: Bile acid biosynthesis